Flavonoid, isoflavonoid, and polyphenol metabolism in Streptococcus agalactiae LMG 15083
Subsystem of AGORA2 Streptococcus agalactiae LMG 15083, a genome-scale metabolic model of Streptococcus agalactiae LMG 15083, version 2.01. It holds 16 reactions and 12 genes.

1. S-Adenosyl-L-methionine:zymosterol C-methyltransferase (AMZMT)
   S-Adenosyl-L-methionine + zymosterol ⇌ S-Adenosyl-L-homocysteine + Fecosterol + H+  (cytosol)
   Genes: WP_000158597.1 or SAG0082_RS0100160

2. S-Adenosyl-L-methionine: Cycloartenol Methyltransferase (CARTNLMT)
   S-Adenosyl-L-methionine + Cycloartenol ⇌ 24-Methylenecycloartanol + S-Adenosyl-L-homocysteine + H+  (cytosol)
   Genes: WP_000158597.1 or SAG0082_RS0100160

3. S-Adenosyl-L-methionine:5,7,4-trihydroxyflavone 4-O-methyltransferase (SMTHFMT)
   S-Adenosyl-L-methionine + Apigenin ⇌ Acacetin + S-Adenosyl-L-homocysteine + H+  (cytosol)
   Genes: WP_000244914.1 or SAG0082_RS0108075

4. hydroxycinnamoyl-CoA:anthocyanidin 3,5-diglucoside 5-O-glucoside-6-O-hydroxycinnamoyltransferase (HCCOAHCLT)
   Caffeoyl-CoA + Pelargonidin 3,5-di-beta-D-glucoside ⇌ CoA + H+ + Pelargonidin 3-glucoside 5-caffeoylglucoside  (cytosol)
   Genes: SAG0082_RS0101925

5. hydroxycinnamoyl-CoA:anthocyanidin 3,5-diglucoside 5-O-glucoside-6-O-hydroxycinnamoyltransferase (HCCOAHCMLT)
   Caffeoyl-CoA + Delphinidin 3,5-diglucoside ⇌ CoA + Delphinidin 3-glucoside 5-caffoyl-glucoside + H+  (cytosol)
   Genes: SAG0082_RS0101925

6. hydroxycinnamoyl-CoA:anthocyanidin 3,5-diglucoside 5-O-glucoside-6-O-hydroxycinnamoyltransferase (HCCOAHCT)
   4-coumaroyl-CoA(4-) + Pelargonidin 3,5-di-beta-D-glucoside ⇌ Pelargonidin 3-O-beta-D-glucoside 5-O-(6-coumaroyl-beta-D-glucoside) + CoA  (cytosol)
   Genes: SAG0082_RS0101925

7. hydroxycinnamoyl-CoA:anthocyanidin 3,5-diglucoside 5-O-glucoside-6-O-hydroxycinnamoyltransferase (HCLCOAHCT)
   4-coumaroyl-CoA(4-) + Delphinidin 3,5-diglucoside ⇌ Delphinidin 3-O-beta-D-glucoside 5-O-(6-coumaroyl-beta-D-glucoside) + CoA  (cytosol)
   Genes: SAG0082_RS0101925

8. hydroxycinnamoyl-CoA:anthocyanidin 3,5-diglucoside 5-O-glucoside-6-O-hydroxycinnamoyltransferase (HCMLCOAHCLT)
   Caffeoyl-CoA + Cyanin ⇌ Cyanidin 3-glucoside 5-caffeoylglucoside + CoA + H+  (cytosol)
   Genes: SAG0082_RS0101925

9. hydroxycinnamoyl-CoA:anthocyanidin 3,5-diglucoside 5-O-glucoside-6-O-hydroxycinnamoyltransferase (HCMLCOAHCT)
   4-coumaroyl-CoA(4-) + Cyanin ⇌ Cyanidin 3-O-beta-D-glucoside 5-O-(6-coumaroyl-beta-D-glucoside) + CoA  (cytosol)
   Genes: SAG0082_RS0101925

10. (R)-mandelate:NAD+ 2-oxidoreductase (MNDLTOR)
   NAD+ + (R)-Mandelate ⇌ Benzoylformate + H+ + NADH  (cytosol)
   Genes: WP_000542450.1 or SAG0082_RS0106730

11. (R)-(+)-Citronellal:NAD+ Oxidoreductase (RCTRNLOR)
   H2O + NAD+ + (R)-(+)-Citronellal ⇌ Citronellate + 2 H+ + NADH  (cytosol)
   Genes: SAG0082_RS0106730 or WP_000542450.1

12. (S)-(-)-Citronellal:NAD+ Oxidoreductase (SCTRNLOR)
   H2O + NAD+ + (S)-3,7-Dimethyloct-6-enal ⇌ Citronellate + 2 H+ + NADH  (cytosol)
   Genes: SAG0082_RS0106730 or WP_000542450.1

13. thiomorpholine-3-carboxylate:NADP+ 5,6-oxidoreductase (TMCOR)
   NADP+ + Thiomorpholine 3-carboxylate ⇌ 3,4-Dehydrothiomorpholine-3-carboxylate + H+ + NADPH  (cytosol)
   Genes: WP_000766632.1 or WP_000673642.1

14. thiomorpholine-3-carboxylate:NAD+ 5,6-oxidoreductase (TMRPNCOR)
   NAD+ + Thiomorpholine 3-carboxylate ⇌ 3,4-Dehydrothiomorpholine-3-carboxylate + H+ + NADH  (cytosol)
   Genes: WP_000766632.1 or WP_000673642.1

15. violaxanthin-neoxanthin isomerase (epoxide-opening) (VXNTHNNI)
   Violaxanthin ⇌ Neoxanthin  (cytosol)
   Genes: SAG0082_RS0104895 or WP_000675284.1 or WP_000049272.1

16. violaxanthin-neoxanthin isomerase (epoxide-opening) (VXTHNNXI)
   9-cis-Neoxanthin ⇌ 9-cis-Violaxanthin  (cytosol)
   Genes: WP_000049272.1 or WP_000675284.1 or SAG0082_RS0104895